Folate biosynthesis in an organism or community that the file does not name
Subsystem of SRR9221926.asm1 (Gibbons-Lab/2021_microbiome_course_data), a genome-scale metabolic model of an organism or community that the file does not name. It holds 5 reactions and 4 genes.
The model file names no subsystems; reactions are grouped by the subsystem or pathway that their identifiers have in BiGG, VMH, KEGG or MetaCyc, so a group may be only a fragment of its pathway.

- Folate + H+ + NADH → 7,8-Dihydrofolate + NAD+ in the cytosol. Dihydrofolate:NAD+ oxidoreductase (EC 1.5.1.3), encoded by k141_707_19. KEGG R02235; MetaNetX MNXR97399.
- Dihydroneopterin → 2 Amino 4 hydroxy 6 hydroxymethyl 7 8 dihydropteridine + Glycolaldehyde in the cytosol. Dihydroneopterin aldolase, encoded by k141_625_103 or k141_625_104. MetaNetX MNXR138235.
- 2 Amino 4 hydroxy 6 hydroxymethyl 7 8 dihydropteridine + 4-Aminobenzoate → Dihydropteroate + H2O in the cytosol. Dihydropteroate synthase, encoded by k141_625_105. MetaNetX MNXR142732.
- Folate + 2 H+ + 2 NADH → 2 NAD+ + 5,6,7,8-Tetrahydrofolate in the cytosol. 5,6,7,8-Tetrahydrofolate:NAD+ oxidoreductase (EC 1.5.1.3), encoded by k141_707_19. KEGG R00937; MetaNetX MNXR104809.
- Folate + 2 H+ + 2 NADPH → 2 NADP+ + 5,6,7,8-Tetrahydrofolate in the cytosol. 5,6,7,8-Tetrahydrofolate:NADP+ oxidoreductase (EC 1.5.1.3), encoded by k141_707_19. KEGG R00940; MetaNetX MNXR104810.